One subsystem of AGORA2 Staphylococcus aureus subsp aureus TW20, a genome-scale metabolic model of Staphylococcus aureus subsp aureus TW20, version 2.01: 6 reactions and 5 genes.

- Dimethylallyl diphosphate + Isopentenyl diphosphate => Geranyl diphosphate + Diphosphate in the cytosol. Dimethylallyltranstransferase (EC 2.5.1.1), encoded by unknown genes and SATW20_RS08195 and unknown gene.
- Geranyl diphosphate + Isopentenyl diphosphate => Farnesyl diphosphate + Diphosphate in the cytosol. Geranyltranstransferase (EC 2.5.1.10), encoded by unknown genes and SATW20_RS08195.
- 2 Farnesyl diphosphate => Dehydrosqualene + 2 Diphosphate in the cytosol. farnesyl-diphosphate:farnesyl-diphosphate farnesyltransferase (4,4-diapophytoene forming), encoded by SATW20_RS14760.
- Farnesyl diphosphate + Isopentenyl diphosphate => 2-trans,6-trans,10-trans-geranylgeranyl diphosphate(3-) + Diphosphate in the cytosol. Farnesyltranstransferase (EC 2.5.1.29), encoded by SATW20_RS07905 or SATW20_RS07915.
- Farnesyl diphosphate + Isopentenyl diphosphate => Diphosphate + trans,trans,cis-Geranylgeranyl diphosphate in the cytosol. Farnesyltranstransferase (Trans, Trans, Cis-Geranylgeranyl Diphosphate-Generating) (EC 2.5.1.-), encoded by SATW20_RS06740.
- CoA + (R)-mevalonate + 2 NADP+ <=> 2 H+ + Hydroxymethylglutaryl-CoA + 2 NADPH in the cytosol. (R)-Mevalonate:NADP+ Oxidoreductase (Coa Acylating) (EC 1.1.1.34), no gene assigned.

Genes: SATW20_RS08195, SATW20_RS14760, SATW20_RS07905, SATW20_RS07915, SATW20_RS06740

Subsystem: Cholesterol metabolism